# Nucleotide metabolism - Podarcis raffonei (Aeolian wall lizard)
KEGG pathway praf01232
Organism: Podarcis raffonei (Aeolian wall lizard) (Eukaryotes > Animals > Reptiles > Squamata)
Projected from a reference pathway through KEGG orthologs, so not all of it need apply to this organism.
Class: Pathway map

[Deoxyribonucleotide biosynthesis, ADP/GDP/CDP/UDP => dATP/dGTP/dCTP/dUTP (module M00053, complete in this genome)]
Step 1: ADP => dADP. dADP + Thioredoxin disulfide + H2O <=> Thioredoxin + ADP (R02017, EC 1.17.4.1). Catalysed by ribonucleoside-diphosphate reductase subunit M1: RRM1 (128412037); ribonucleoside-diphosphate reductase subunit M2: RRM2 (128410165), RRM2B (128417178).
Step 2: dADP <=> dATP. ATP + dADP <=> ADP + dATP (R01137, EC 2.7.4.6). Catalysed by nucleoside-diphosphate kinase: 128401825, NME3 (128402144), 128407398, NME1 (128407403), NME7 (128412791), 128421762; adenylate/nucleoside-diphosphate kinase: AK9 (128410424).
Step 3: New starting compound: GDP => dGDP. dGDP + Thioredoxin disulfide + H2O <=> GDP + Thioredoxin (R02019, EC 1.17.4.1). Catalysed by ribonucleoside-diphosphate reductase subunit M1: RRM1; ribonucleoside-diphosphate reductase subunit M2: RRM2, RRM2B.
Step 4: dGDP <=> dGTP. ATP + dGDP <=> ADP + dGTP (R01857, EC 2.7.4.6). Catalysed by nucleoside-diphosphate kinase: 128401825, NME3, 128407398, NME1, NME7, 128421762; adenylate/nucleoside-diphosphate kinase: AK9.
Step 5: New starting compound: CDP => dCDP. dCDP + Thioredoxin disulfide + H2O <=> Thioredoxin + CDP (R02024, EC 1.17.4.1). Catalysed by ribonucleoside-diphosphate reductase subunit M1: RRM1; ribonucleoside-diphosphate reductase subunit M2: RRM2, RRM2B.
Step 6: dCDP <=> dCTP. ATP + dCDP <=> ADP + dCTP (R02326, EC 2.7.4.6). Catalysed by nucleoside-diphosphate kinase: 128401825, NME3, 128407398, NME1, NME7, 128421762; adenylate/nucleoside-diphosphate kinase: AK9.
Step 7: New starting compound: UDP <=> dUDP. dUDP + Thioredoxin disulfide + H2O <=> Thioredoxin + UDP (R02018, EC 1.17.4.1). Catalysed by ribonucleoside-diphosphate reductase subunit M1: RRM1; ribonucleoside-diphosphate reductase subunit M2: RRM2, RRM2B.
Step 8: dUDP <=> dUTP. ATP + dUDP <=> ADP + dUTP (R02331, EC 2.7.4.6). Catalysed by nucleoside-diphosphate kinase: 128401825, NME3, 128407398, NME1, NME7, 128421762; adenylate/nucleoside-diphosphate kinase: AK9.

[Adenine ribonucleotide degradation, AMP => Urate (module M00958, complete in this genome)]
Step 1: AMP => IMP. AMP + H2O <=> IMP + Ammonia (R00181, EC 3.5.4.6). Catalysed by AMP deaminase: AMPD3 (128415265), AMPD2 (128415947), AMPD1 (128416209).
Step 2: IMP => Inosine. IMP + H2O <=> Inosine + Orthophosphate (R01126, EC 3.1.3.5). Catalysed by 5'-nucleotidase: NT5M (128402209), NT5C (128407466), NT5C1B (128410132), NT5C2 (128414282), 128416424, NT5C1A (128418887), 128419964; 5'-nucleotidase: NT5E (128410310).
Step 3: From the substrate of step 1: AMP => Adenosine. AMP + H2O <=> Adenosine + Orthophosphate (R00183, EC 3.1.3.5). Catalysed by 5'-nucleotidase: NT5M, NT5C, NT5C1B, NT5C2, 128416424, NT5C1A, 128419964; 5'-nucleotidase: NT5E.
Step 4: Adenosine => Inosine. Adenosine + H2O <=> Inosine + Ammonia (R01560, EC 3.5.4.4). Catalysed by adenosine deaminase: ADA (128416405); purine-nucleoside/S-methyl-5'-thioadenosine phosphorylase / adenosine deaminase: LACC1 (128400119); adenosine deaminase CECR1: ADA2 (128422328).
Step 5: Inosine <=> Hypoxanthine. Inosine + Orthophosphate <=> Hypoxanthine + alpha-D-Ribose 1-phosphate (R01863, EC 2.4.2.1). Catalysed by purine-nucleoside phosphorylase: PNP (128401023), 128416652; purine-nucleoside/S-methyl-5'-thioadenosine phosphorylase / adenosine deaminase: LACC1.
Step 6: Hypoxanthine => Xanthine. Hypoxanthine + NAD+ + H2O <=> Xanthine + NADH + H+ (R01768, EC 1.17.1.4). Catalysed by xanthine dehydrogenase/oxidase: XDH (128411045). Alternatively: Hypoxanthine + Oxygen + H2O <=> Xanthine + Hydrogen peroxide (R01769, EC 1.17.3.2). Catalysed by xanthine dehydrogenase/oxidase: XDH.
Step 7: Xanthine => Urate. Xanthine + NAD+ + H2O <=> Urate + NADH + H+ (R02103, EC 1.17.1.4). Catalysed by xanthine dehydrogenase/oxidase: XDH. Alternatively: Xanthine + H2O + Oxygen <=> Urate + Hydrogen peroxide (R02107, EC 1.17.3.2). Catalysed by xanthine dehydrogenase/oxidase: XDH.

[Pyrimidine deoxyribonucleotide biosynthesis, UDP => dTTP (module M00938, complete in this genome)]
Step 1: UDP <=> dUDP. Reaction R02018 (RRM1, RRM2, RRM2B), as in step 7 of module M00053.
Step 2: dUDP <=> dUTP. Reaction R02331 (128401825, NME3, 128407398, NME1, NME7, 128421762, AK9), as in step 8 of module M00053.
Step 3: dUTP => dUMP. dUTP + H2O <=> dUMP + Diphosphate (R02100, EC 3.6.1.23). Catalysed by dUTP diphosphatase: DUT (128402140).
Step 4: dUMP => dTMP. dUMP + 5,10-Methylenetetrahydrofolate <=> Dihydrofolate + dTMP (R02101, EC 2.1.1.45). Catalysed by thymidylate synthase: TYMS (128417574).
Step 5: dTMP => dTDP. ATP + dTMP <=> ADP + dTDP (R02094, EC 2.7.4.9). Catalysed by dTMP kinase: DTYMK (128414511).
Step 6: dTDP <=> dTTP. ATP + dTDP <=> ADP + dTTP (R02093, EC 2.7.4.6). Catalysed by nucleoside-diphosphate kinase: 128401825, NME3, 128407398, NME1, NME7, 128421762; adenylate/nucleoside-diphosphate kinase: AK9.

[Adenine ribonucleotide biosynthesis, IMP => ADP,ATP (module M00049, complete in this genome)]
Step 1: IMP => N6-(1,2-Dicarboxyethyl)-AMP. GTP + IMP + L-Aspartate <=> GDP + Orthophosphate + N6-(1,2-Dicarboxyethyl)-AMP (R01135, EC 6.3.4.4). Catalysed by adenylosuccinate synthase: ADSS1 (128398479), 128404384, ADSS2 (128410887).
Step 2: N6-(1,2-Dicarboxyethyl)-AMP => AMP. N6-(1,2-Dicarboxyethyl)-AMP <=> Fumarate + AMP (R01083, EC 4.3.2.2). Catalysed by adenylosuccinate lyase: ADSL (128422125).
Step 3: AMP <=> ADP. ATP + AMP <=> 2 ADP (R00127, EC 2.7.4.3). Catalysed by adenylate kinase: 128405189, AK8 (128406340), AK1 (128406537), AK7 (128407369), AK5 (128415588), AK4 (128415647), AK2 (128418905), 128422454; adenylate kinase: AK6 (128423732); adenylate/nucleoside-diphosphate kinase: AK9. Alternatively: Nucleoside triphosphate + AMP <=> NDP + ADP (R00333, EC 2.7.4.10). Catalysed by nucleoside-triphosphate--adenylate kinase: AK3 (128404991).
Step 4: ADP <=> ATP. ATP + NDP <=> ADP + Nucleoside triphosphate (R00331, EC 2.7.4.6). Catalysed by nucleoside-diphosphate kinase: 128401825, NME3, 128407398, NME1, NME7, 128421762; adenylate/nucleoside-diphosphate kinase: AK9.

[Guanine ribonucleotide biosynthesis, IMP => GDP,GTP (module M00050, complete in this genome)]
Step 1: IMP => Xanthosine 5'-phosphate. IMP + NAD+ + H2O <=> Xanthosine 5'-phosphate + NADH + H+ (R01130, EC 1.1.1.205). Catalysed by IMP dehydrogenase: IMPDH2 (128408542), IMPDH1 (128422452).
Step 2: Xanthosine 5'-phosphate => GMP. ATP + Xanthosine 5'-phosphate + Ammonia <=> AMP + Diphosphate + GMP (R01230, EC 6.3.5.2). Catalysed by GMP synthase (glutamine-hydrolysing): GMPS (128414689). Alternatively: ATP + Xanthosine 5'-phosphate + L-Glutamine + H2O <=> AMP + Diphosphate + GMP + L-Glutamate (R01231, EC 6.3.5.2). Catalysed by GMP synthase (glutamine-hydrolysing): GMPS.
Step 3: GMP <=> GDP. ATP + GMP <=> ADP + GDP (R00332, EC 2.7.4.8). Catalysed by guanylate kinase: GUK1 (128424094).
Step 4: GDP <=> GTP. ATP + GDP <=> ADP + GTP (R00330, EC 2.7.4.6). Catalysed by nucleoside-diphosphate kinase: 128401825, NME3, 128407398, NME1, NME7, 128421762; adenylate/nucleoside-diphosphate kinase: AK9.

[Pyrimidine ribonucleotide biosynthesis, UMP => UDP/UTP,CDP/CTP (module M00052, complete in this genome)]
Step 1: UMP <=> UDP. ATP + UMP <=> ADP + UDP (R00158, EC 2.7.4.14). Catalysed by UMP-CMP kinase: CMPK1 (128415808); UMP-CMP kinase 2, mitochondrial: CMPK2 (128410144).
Step 2: UDP <=> UTP. ATP + UDP <=> ADP + UTP (R00156, EC 2.7.4.6). Catalysed by nucleoside-diphosphate kinase: 128401825, NME3, 128407398, NME1, NME7, 128421762; adenylate/nucleoside-diphosphate kinase: AK9.
Step 3: UTP => CTP. ATP + UTP + Ammonia <=> ADP + Orthophosphate + CTP (R00571, EC 6.3.4.2). Catalysed by CTP synthase: CTPS2 (128413178), CTPS1 (128418619). Alternatively: ATP + UTP + L-Glutamine + H2O <=> ADP + Orthophosphate + CTP + L-Glutamate (R00573, EC 6.3.4.2). Catalysed by CTP synthase: CTPS2, CTPS1.
Step 4: CTP <=> CDP. ATP + CDP <=> ADP + CTP (R00570, EC 2.7.4.6). Catalysed by nucleoside-diphosphate kinase: 128401825, NME3, 128407398, NME1, NME7, 128421762; adenylate/nucleoside-diphosphate kinase: AK9.

[Guanine ribonucleotide degradation, GMP => Urate (module M00959, complete in this genome)]
Step 1: GMP => Guanosine. GMP + H2O <=> Guanosine + Orthophosphate (R01227, EC 3.1.3.5). Catalysed by 5'-nucleotidase: NT5M, NT5C, NT5C1B, NT5C2, 128416424, NT5C1A, 128419964; 5'-nucleotidase: NT5E.
Step 2: Guanosine <=> Guanine. Guanosine + Orthophosphate <=> Guanine + alpha-D-Ribose 1-phosphate (R02147, EC 2.4.2.1). Catalysed by purine-nucleoside phosphorylase: PNP, 128416652; purine-nucleoside/S-methyl-5'-thioadenosine phosphorylase / adenosine deaminase: LACC1.
Step 3: Guanine => Xanthine. Guanine + H2O <=> Xanthine + Ammonia (R01676, EC 3.5.4.3). Catalysed by guanine deaminase: GDA (128423064).
Step 4: Xanthine => Urate. Reaction R02103 (XDH), as in step 7 of module M00958. Alternatively: Reaction R02107 (XDH), as in step 7 of module M00958.

[Further reactions]
  ADP => AMP. ADP + H2O <=> AMP + Orthophosphate (R00122, EC 3.6.1.5). Catalysed by apyrase: ENTPD3 (128398280), ENTPD8 (128406827), ENTPD1 (128414376).
  Adenine <=> AMP. AMP + Diphosphate <=> Adenine + 5-Phospho-alpha-D-ribose 1-diphosphate (R00190, EC 2.4.2.7). Catalysed by adenine phosphoribosyltransferase: APRT (128419377).
  Hypoxanthine => IMP. IMP + Diphosphate <=> Hypoxanthine + 5-Phospho-alpha-D-ribose 1-diphosphate (R01132, EC 2.4.2.8). Catalysed by hypoxanthine phosphoribosyltransferase: HPRT1 (128406717).
  GDP => GMP. GDP + H2O <=> GMP + Orthophosphate (R00328, EC 3.6.1.5, 3.6.1.6). Catalysed by apyrase: ENTPD3, ENTPD8, ENTPD1; ectonucleoside triphosphate diphosphohydrolase 5/6: ENTPD5 (128409333), ENTPD6 (128411321); soluble calcium-activated nucleotidase 1: CANT1 (128407338); ectonucleoside triphosphate diphosphohydrolase 4: ENTPD4 (128402411).
  GMP => IMP. IMP + Ammonia + NADP+ <=> GMP + NADPH + H+ (R01134, EC 1.7.1.7). Catalysed by GMP reductase: GMPR2 (128400555), GMPR (128417751).
  Deoxyguanosine => dGMP. ATP + Deoxyguanosine <=> ADP + dGMP (R01967, EC 2.7.1.113). Catalysed by deoxycitidine/deoxyadenosine/deoxyguanosine kinase: 128407943, DCK (128421505); deoxyguanosine kinase: DGUOK (128420062).
  dGMP => Deoxyguanosine. dGMP + H2O <=> Deoxyguanosine + Orthophosphate (R01968, EC 3.1.3.5, 3.1.3.89). Catalysed by 5'-nucleotidase: NT5M, NT5C, NT5C1B, NT5C2, 128416424, NT5C1A, 128419964; 5'-deoxynucleotidase: HDDC2 (128410507); 5'-nucleotidase: NT5E.
  Deoxyguanosine <=> Guanine. Deoxyguanosine + Orthophosphate <=> Guanine + 2-Deoxy-D-ribose 1-phosphate (R01969, EC 2.4.2.1). Catalysed by purine-nucleoside phosphorylase: PNP, 128416652.
  Guanine => GMP. GMP + Diphosphate <=> Guanine + 5-Phospho-alpha-D-ribose 1-diphosphate (R01229, EC 2.4.2.8). Catalysed by hypoxanthine phosphoribosyltransferase: HPRT1.
  dGMP <=> dGDP. ATP + dGMP <=> ADP + dGDP (R02090, EC 2.7.4.8). Catalysed by guanylate kinase: GUK1.
  CDP => CMP. CDP + H2O <=> CMP + Orthophosphate (R00514, EC 3.6.1.5). Catalysed by apyrase: ENTPD3, ENTPD8, ENTPD1.
  UMP => Uridine. UMP + H2O <=> Uridine + Orthophosphate (R00963, EC 3.1.3.5). Catalysed by 5'-nucleotidase: NT5M, NT5C, NT5C1B, NT5C2, 128416424, NT5C1A, 128419964; 5'-nucleotidase: NT5E.
  Uridine => UMP. ATP + Uridine <=> ADP + UMP (R00964, EC 2.7.1.48). Catalysed by uridine kinase: UCK1 (128406246), 128411543, UCK2 (128415160), UCKL1 (128416595).
  Uridine => UMP. GTP + Uridine <=> GDP + UMP (R00968, EC 2.7.1.48). Catalysed by uridine kinase: UCK1, 128411543, UCK2, UCKL1.
  Uridine <=> Uracil. Uridine + Orthophosphate <=> Uracil + alpha-D-Ribose 1-phosphate (R01876, EC 2.4.2.3). Catalysed by uridine phosphorylase: UPP1 (128399730), 128402969, UPP2 (128422853).
  CMP => Cytidine. CMP + H2O <=> Cytidine + Orthophosphate (R00511, EC 3.1.3.5, 3.1.3.91). Catalysed by 5'-nucleotidase: NT5M, NT5C, NT5C1B, NT5C2, 128416424, NT5C1A, 128419964; 5'-nucleotidase: NT5E; 7-methylguanosine nucleotidase: NT5C3B (128398626), NT5C3A (128423932).
  Cytidine => CMP. ATP + Cytidine <=> ADP + CMP (R00513, EC 2.7.1.48). Catalysed by uridine kinase: UCK1, 128411543, UCK2, UCKL1.
  CMP <=> CDP. ATP + CMP <=> ADP + CDP (R00512, EC 2.7.4.14). Catalysed by UMP-CMP kinase: CMPK1; UMP-CMP kinase 2, mitochondrial: CMPK2.
  Cytidine => CMP. GTP + Cytidine <=> GDP + CMP (R00517, EC 2.7.1.48). Catalysed by uridine kinase: UCK1, 128411543, UCK2, UCKL1.
  Cytidine => Uridine. Cytidine + H2O <=> Uridine + Ammonia (R01878, EC 3.5.4.5). Catalysed by cytidine deaminase: CDA (128419607).
  dCTP => dCMP. dCTP + H2O <=> dCMP + Diphosphate (R01668, EC 3.6.1.12). Catalysed by dCTP diphosphatase: DCTPP1 (128400903).
  dCMP => dUMP. dCMP + H2O <=> dUMP + Ammonia (R01663, EC 3.5.4.12). Catalysed by dCMP deaminase: DCTD (128420784).
  dUMP => dUDP. ATP + dUMP <=> ADP + dUDP (R02098, EC 2.7.4.9). Catalysed by dTMP kinase: DTYMK.
  dUMP => Deoxyuridine. dUMP + H2O <=> Deoxyuridine + Orthophosphate (R02102, EC 3.1.3.5, 3.1.3.89). Catalysed by 5'-nucleotidase: NT5M, NT5C, NT5C1B, NT5C2, 128416424, NT5C1A, 128419964; 5'-deoxynucleotidase: HDDC2; 5'-nucleotidase: NT5E.
  Deoxyuridine => dUMP. ATP + Deoxyuridine <=> ADP + dUMP (R02099, EC 2.7.1.21). Catalysed by thymidine kinase: TK1 (128407360), TK2 (128419236).
  dCMP => Deoxycytidine. dCMP + H2O <=> Deoxycytidine + Orthophosphate (R01664, EC 3.1.3.5, 3.1.3.89). Catalysed by 5'-nucleotidase: NT5M, NT5C, NT5C1B, NT5C2, 128416424, NT5C1A, 128419964; 5'-deoxynucleotidase: HDDC2; 5'-nucleotidase: NT5E.
  Deoxycytidine => dCMP. ATP + Deoxycytidine <=> ADP + dCMP (R01666, EC 2.7.1.74). Catalysed by deoxycitidine/deoxyadenosine/deoxyguanosine kinase: 128407943, DCK.
  dCMP <=> dCDP. ATP + dCMP <=> ADP + dCDP (R01665, EC 2.7.4.14). Catalysed by UMP-CMP kinase: CMPK1; UMP-CMP kinase 2, mitochondrial: CMPK2.
  Deoxycytidine => Deoxyuridine. Deoxycytidine + H2O <=> Deoxyuridine + Ammonia (R02485, EC 3.5.4.5). Catalysed by cytidine deaminase: CDA.
  dTMP => Thymidine. dTMP + H2O <=> Thymidine + Orthophosphate (R01569, EC 3.1.3.5, 3.1.3.89). Catalysed by 5'-nucleotidase: NT5M, NT5C, NT5C1B, NT5C2, 128416424, NT5C1A, 128419964; 5'-deoxynucleotidase: HDDC2; 5'-nucleotidase: NT5E.
  Thymidine => dTMP. ATP + Thymidine <=> ADP + dTMP (R01567, EC 2.7.1.21). Catalysed by thymidine kinase: TK1, TK2.
  Thymidine <=> Thymine. Thymidine + Orthophosphate <=> Thymine + 2-Deoxy-D-ribose 1-phosphate (R01570, EC 2.4.2.4). Catalysed by thymidine phosphorylase: TYMP (128421987).
  dTDP => dTMP. dTDP + H2O <=> dTMP + Orthophosphate (R02092, EC 3.6.1.5). Catalysed by apyrase: ENTPD3, ENTPD8, ENTPD1.
  dTTP => dTDP. dTTP + H2O <=> dTDP + Orthophosphate (R02095, EC 3.6.1.5). Catalysed by apyrase: ENTPD3, ENTPD8, ENTPD1.
  dTTP => dTMP. dTTP + H2O <=> dTMP + Diphosphate (R11323, EC 3.6.1.9, 3.6.1.-). Catalysed by ectonucleotide pyrophosphatase/phosphodiesterase family member 1/3: ENPP1 (128410540), ENPP3 (128410541); putative bifunctional nucleoside triphosphate pyrophosphatase / methyltransferase: ASMTL (128413246).
  Adenosine <=> AMP. ATP + Adenosine <=> ADP + AMP (R00185, EC 2.7.1.20). Catalysed by adenosine kinase: ADK (128413707).
  Adenosine <=> Adenine. Adenosine + Orthophosphate <=> Adenine + alpha-D-Ribose 1-phosphate (R01561, EC 2.4.2.1). Catalysed by purine-nucleoside phosphorylase: PNP, 128416652; purine-nucleoside/S-methyl-5'-thioadenosine phosphorylase / adenosine deaminase: LACC1.
  Xanthine => Xanthosine 5'-phosphate. Xanthosine 5'-phosphate + Diphosphate <=> Xanthine + 5-Phospho-alpha-D-ribose 1-diphosphate (R02142, EC 2.4.2.8). Catalysed by hypoxanthine phosphoribosyltransferase: HPRT1.
  Xanthosine 5'-phosphate => Xanthosine. Xanthosine 5'-phosphate + H2O <=> Xanthosine + Orthophosphate (R02719, EC 3.1.3.5). Catalysed by 5'-nucleotidase: NT5M, NT5C, NT5C1B, NT5C2, 128416424, NT5C1A, 128419964; 5'-nucleotidase: NT5E.
  Xanthosine <=> Xanthine. Xanthosine + Orthophosphate <=> Xanthine + alpha-D-Ribose 1-phosphate (R02297, EC 2.4.2.1). Catalysed by purine-nucleoside phosphorylase: PNP, 128416652.
  ATP => ADP. ATP + H2O <=> ADP + Orthophosphate (R00086, EC 3.6.1.15, 3.6.1.5, 3.6.1.-). Catalysed by adenosinetriphosphatase: ENTPD2 (128406522); apyrase: ENTPD3, ENTPD8, ENTPD1; nucleoside-triphosphatase: NTPCR (128410818).
  ATP => AMP. ATP + H2O <=> AMP + Diphosphate (R00087, EC 3.6.1.9). Catalysed by ectonucleotide pyrophosphatase/phosphodiesterase family member 1/3: ENPP1, ENPP3.
  GTP => GDP. GTP + H2O <=> GDP + Orthophosphate (R00335, EC 3.6.1.5). Catalysed by apyrase: ENTPD3, ENTPD8, ENTPD1.
  GTP => GMP. GTP + H2O <=> GMP + Diphosphate (R00426, EC 3.6.1.9). Catalysed by ectonucleotide pyrophosphatase/phosphodiesterase family member 1/3: ENPP1, ENPP3.
  UTP => UDP. UTP + H2O <=> UDP + Orthophosphate (R00159, EC 3.6.1.5). Catalysed by apyrase: ENTPD3, ENTPD8, ENTPD1.
  UTP => UMP. UTP + H2O <=> UMP + Diphosphate (R00662, EC 3.6.1.9, 3.6.1.-). Catalysed by ectonucleotide pyrophosphatase/phosphodiesterase family member 1/3: ENPP1, ENPP3; putative bifunctional nucleoside triphosphate pyrophosphatase / methyltransferase: ASMTL.
  CTP => CMP. CTP + H2O <=> CMP + Diphosphate (R00515, EC 3.6.1.9, 3.6.1.-). Catalysed by ectonucleotide pyrophosphatase/phosphodiesterase family member 1/3: ENPP1, ENPP3; putative bifunctional nucleoside triphosphate pyrophosphatase / methyltransferase: ASMTL.
  CTP => CDP. CTP + H2O <=> CDP + Orthophosphate (R00569, EC 3.6.1.5). Catalysed by apyrase: ENTPD3, ENTPD8, ENTPD1.
  XTP => Xanthosine 5'-phosphate. XTP + H2O <=> Xanthosine 5'-phosphate + Diphosphate (R02720, EC 3.6.1.66). Catalysed by XTP/dITP diphosphohydrolase: ITPA (128415219).
  dIDP <=> dITP. ATP + dIDP <=> ADP + dITP (R03530, EC 2.7.4.6). Catalysed by nucleoside-diphosphate kinase: 128401825, NME3, 128407398, NME1, NME7, 128421762; adenylate/nucleoside-diphosphate kinase: AK9.
  dITP => 2'-Deoxyinosine 5'-phosphate. dITP + H2O <=> 2'-Deoxyinosine 5'-phosphate + Diphosphate (R03531, EC 3.6.1.66). Catalysed by XTP/dITP diphosphohydrolase: ITPA.
  2'-Deoxyinosine 5'-phosphate => Deoxyinosine. 2'-Deoxyinosine 5'-phosphate + H2O <=> Deoxyinosine + Orthophosphate (R12958, EC 3.1.3.5, 3.1.3.89). Catalysed by 5'-nucleotidase: NT5M, NT5C, NT5C1B, NT5C2, 128416424, NT5C1A, 128419964; 5'-deoxynucleotidase: HDDC2; 5'-nucleotidase: NT5E.
  Deoxyinosine <=> Hypoxanthine. Deoxyinosine + Orthophosphate <=> Hypoxanthine + 2-Deoxy-D-ribose 1-phosphate (R02748, EC 2.4.2.1). Catalysed by purine-nucleoside phosphorylase: PNP, 128416652.
  dIDP => 2'-Deoxyinosine 5'-phosphate. dIDP + H2O <=> 2'-Deoxyinosine 5'-phosphate + Orthophosphate (R10235, EC 3.6.1.64). Catalysed by U8 snoRNA-decapping enzyme: NUDT16 (128404757).
  ITP => IDP. ITP + H2O <=> IDP + Orthophosphate (R00719, EC 3.6.1.5). Catalysed by apyrase: ENTPD3, ENTPD8, ENTPD1.
  IDP <=> ITP. ATP + IDP <=> ADP + ITP (R00722, EC 2.7.4.6). Catalysed by nucleoside-diphosphate kinase: 128401825, NME3, 128407398, NME1, NME7, 128421762; adenylate/nucleoside-diphosphate kinase: AK9.
  IDP => IMP. IDP + H2O <=> IMP + Orthophosphate (R00961, EC 3.6.1.5, 3.6.1.6, 3.6.1.64). Catalysed by apyrase: ENTPD3, ENTPD8, ENTPD1; ectonucleoside triphosphate diphosphohydrolase 5/6: ENTPD5, ENTPD6; soluble calcium-activated nucleotidase 1: CANT1; ectonucleoside triphosphate diphosphohydrolase 4: ENTPD4; U8 snoRNA-decapping enzyme: NUDT16.
  dAMP <=> dADP. ATP + dAMP <=> ADP + dADP (R01547, EC 2.7.4.3). Catalysed by adenylate kinase: 128405189, AK8, AK1, AK7, AK5, AK4, AK2, 128422454; adenylate kinase: AK6; adenylate/nucleoside-diphosphate kinase: AK9.
  dAMP => Deoxyadenosine. dAMP + H2O <=> Deoxyadenosine + Orthophosphate (R02088, EC 3.1.3.5, 3.1.3.89). Catalysed by 5'-nucleotidase: NT5M, NT5C, NT5C1B, NT5C2, 128416424, NT5C1A, 128419964; 5'-deoxynucleotidase: HDDC2; 5'-nucleotidase: NT5E.
  Deoxyadenosine => dAMP. ATP + Deoxyadenosine <=> ADP + dAMP (R02089, EC 2.7.1.76). Catalysed by deoxycitidine/deoxyadenosine/deoxyguanosine kinase: 128407943, DCK.
  Deoxyadenosine => Deoxyinosine. Deoxyadenosine + H2O <=> Deoxyinosine + Ammonia (R02556, EC 3.5.4.4). Catalysed by adenosine deaminase: ADA; adenosine deaminase CECR1: ADA2.
  Deoxyadenosine <=> Adenine. Deoxyadenosine + Orthophosphate <=> Adenine + 2-Deoxy-D-ribose 1-phosphate (R02557, EC 2.4.2.1). Catalysed by purine-nucleoside phosphorylase: PNP, 128416652.

[Modules complete in this genome]
  Adenine ribonucleotide biosynthesis, IMP => ADP,ATP (M00049)
  Guanine ribonucleotide biosynthesis, IMP => GDP,GTP (M00050)
  Pyrimidine ribonucleotide biosynthesis, UMP => UDP/UTP,CDP/CTP (M00052)
  Deoxyribonucleotide biosynthesis, ADP/GDP/CDP/UDP => dATP/dGTP/dCTP/dUTP (M00053)
  Pyrimidine deoxyribonucleotide biosynthesis, UDP => dTTP (M00938)
  Guanine ribonucleotide degradation, GMP => Urate (M00959)
  Adenine ribonucleotide degradation, AMP => Urate (M00958)
